akk_GCF_018847135.1 (Zhangjyfree/fast-mic-manuscript), a genome-scale metabolic model of an organism or community that the file does not name: subsystems with one or two reactions (part 3 of 3)

5-aminoimidazole ribonucleotide biosynthesis II
- ATP + Glycine + 5-Phosphoribosylamine => Phosphate + H+ + ADP + GAR in the cytosol. 5-Phospho-D-ribosylamine:glycine ligase (ADP-forming) (EC 6.3.4.13), encoded by NZ_CP072025_1_2347.
- ATP + 5'-Phosphoribosylformylglycinamidine => Phosphate + H+ + ADP + AIR in the cytosol. 2-(Formamido)-N1-(5-phosphoribosyl)acetamidine cyclo-ligase (ADP-forming) (EC 6.3.3.1), encoded by NZ_CP072025_1_514.

adenosylcobalamin biosynthesis from adenosylcobinamide-GDP I
- Nicotinate ribonucleotide + Dimethylbenzimidazole <=> H+ + Niacin + alpha-Ribazole 5'-phosphate in the cytosol. Nicotinate-nucleotide:dimethylbenzimidazole phospho-D-ribosyltransferase (EC 2.4.2.21), encoded by NZ_CP072025_1_1865.
- Nicotinate ribonucleotide + 5-hydroxybenzimidazole => H+ + Niacin + N1-(5-Phospho-alpha-D-ribosyl)-5-hydroxybenzimidazole in the cytosol. Nicotinate-nucleotide 5-hydroxybenzimidazole phosphoribosyltransferase (EC 2.4.2.21), encoded by NZ_CP072025_1_1865.

adeninyl adenosylcobamide biosynthesis from adenosylcobinamide-GDP
- Nicotinate ribonucleotide + Dimethylbenzimidazole <=> H+ + Niacin + alpha-Ribazole 5'-phosphate in the cytosol. Nicotinate-nucleotide:dimethylbenzimidazole phospho-D-ribosyltransferase (EC 2.4.2.21), encoded by NZ_CP072025_1_1865.
- Nicotinate ribonucleotide + 5-hydroxybenzimidazole => H+ + Niacin + N1-(5-Phospho-alpha-D-ribosyl)-5-hydroxybenzimidazole in the cytosol. Nicotinate-nucleotide 5-hydroxybenzimidazole phosphoribosyltransferase (EC 2.4.2.21), encoded by NZ_CP072025_1_1865.

2-methyladeninyl adenosylcobamide biosynthesis from adenosylcobinamide-GDP
- Nicotinate ribonucleotide + Dimethylbenzimidazole <=> H+ + Niacin + alpha-Ribazole 5'-phosphate in the cytosol. Nicotinate-nucleotide:dimethylbenzimidazole phospho-D-ribosyltransferase (EC 2.4.2.21), encoded by NZ_CP072025_1_1865.
- Nicotinate ribonucleotide + 5-hydroxybenzimidazole => H+ + Niacin + N1-(5-Phospho-alpha-D-ribosyl)-5-hydroxybenzimidazole in the cytosol. Nicotinate-nucleotide 5-hydroxybenzimidazole phosphoribosyltransferase (EC 2.4.2.21), encoded by NZ_CP072025_1_1865.

5-methoxy-6-methylbenzimidazolyl adenosylcobamide biosynthesis from adenosylcobinamide-GDP
- Nicotinate ribonucleotide + Dimethylbenzimidazole <=> H+ + Niacin + alpha-Ribazole 5'-phosphate in the cytosol. Nicotinate-nucleotide:dimethylbenzimidazole phospho-D-ribosyltransferase (EC 2.4.2.21), encoded by NZ_CP072025_1_1865.
- Nicotinate ribonucleotide + 5-hydroxybenzimidazole => H+ + Niacin + N1-(5-Phospho-alpha-D-ribosyl)-5-hydroxybenzimidazole in the cytosol. Nicotinate-nucleotide 5-hydroxybenzimidazole phosphoribosyltransferase (EC 2.4.2.21), encoded by NZ_CP072025_1_1865.

5-methoxybenzimidazolyl adenosylcobamide biosynthesis from adenosylcobinamide-GDP
- Nicotinate ribonucleotide + Dimethylbenzimidazole <=> H+ + Niacin + alpha-Ribazole 5'-phosphate in the cytosol. Nicotinate-nucleotide:dimethylbenzimidazole phospho-D-ribosyltransferase (EC 2.4.2.21), encoded by NZ_CP072025_1_1865.
- Nicotinate ribonucleotide + 5-hydroxybenzimidazole => H+ + Niacin + N1-(5-Phospho-alpha-D-ribosyl)-5-hydroxybenzimidazole in the cytosol. Nicotinate-nucleotide 5-hydroxybenzimidazole phosphoribosyltransferase (EC 2.4.2.21), encoded by NZ_CP072025_1_1865.

5-methylbenzimidazolyl adenosylcobamide biosynthesis from adenosylcobinamide-GDP
- Nicotinate ribonucleotide + Dimethylbenzimidazole <=> H+ + Niacin + alpha-Ribazole 5'-phosphate in the cytosol. Nicotinate-nucleotide:dimethylbenzimidazole phospho-D-ribosyltransferase (EC 2.4.2.21), encoded by NZ_CP072025_1_1865.
- Nicotinate ribonucleotide + 5-hydroxybenzimidazole => H+ + Niacin + N1-(5-Phospho-alpha-D-ribosyl)-5-hydroxybenzimidazole in the cytosol. Nicotinate-nucleotide 5-hydroxybenzimidazole phosphoribosyltransferase (EC 2.4.2.21), encoded by NZ_CP072025_1_1865.

5-hydroxybenzimidazolyl adenosylcobamide biosynthesis from adenosylcobinamide-GDP
- Nicotinate ribonucleotide + Dimethylbenzimidazole <=> H+ + Niacin + alpha-Ribazole 5'-phosphate in the cytosol. Nicotinate-nucleotide:dimethylbenzimidazole phospho-D-ribosyltransferase (EC 2.4.2.21), encoded by NZ_CP072025_1_1865.
- Nicotinate ribonucleotide + 5-hydroxybenzimidazole => H+ + Niacin + N1-(5-Phospho-alpha-D-ribosyl)-5-hydroxybenzimidazole in the cytosol. Nicotinate-nucleotide 5-hydroxybenzimidazole phosphoribosyltransferase (EC 2.4.2.21), encoded by NZ_CP072025_1_1865.

benzimidazolyl adenosylcobamide biosynthesis from adenosylcobinamide-GDP
- Nicotinate ribonucleotide + Dimethylbenzimidazole <=> H+ + Niacin + alpha-Ribazole 5'-phosphate in the cytosol. Nicotinate-nucleotide:dimethylbenzimidazole phospho-D-ribosyltransferase (EC 2.4.2.21), encoded by NZ_CP072025_1_1865.
- Nicotinate ribonucleotide + 5-hydroxybenzimidazole => H+ + Niacin + N1-(5-Phospho-alpha-D-ribosyl)-5-hydroxybenzimidazole in the cytosol. Nicotinate-nucleotide 5-hydroxybenzimidazole phosphoribosyltransferase (EC 2.4.2.21), encoded by NZ_CP072025_1_1865.

2-aminoethylphosphonate degradation II
- Pyruvate + Ciliatine <=> L-Alanine + Phosphonoacetaldehyde in the cytosol. (2-Aminoethyl)phosphonate:pyruvate aminotransferase (EC 2.6.1.37), encoded by NZ_CP072025_1_1163.

2-aminoethylphosphonate biosynthesis
- Pyruvate + Ciliatine <=> L-Alanine + Phosphonoacetaldehyde in the cytosol. (2-Aminoethyl)phosphonate:pyruvate aminotransferase (EC 2.6.1.37), encoded by NZ_CP072025_1_1163.

L-arginine degradation II (AST pathway)
- 2-Oxoglutarate + N2-Succinyl-L-ornithine <=> L-Glutamate + N-Succinyl-L-glutamate 5-semialdehyde in the cytosol. N2-succinyl-L-ornithine:2-oxoglutarate 5-aminotransferase (EC 2.6.1.81), encoded by NZ_CP072025_1_1022.

D-phenylglycine degradation
- 2-Oxoglutarate + D-4-Hydroxyphenylglycine <=> L-Glutamate + 4-Hydroxybenzoylformate in the cytosol. D-4-Hydroxyphenylglycine:2-oxoglutarate aminotransferase (EC 2.6.1.72), encoded by NZ_CP072025_1_472.

UDP-N,N'-diacetylbacillosamine biosynthesis
- 2-Oxoglutarate + UDP-2-acetamido-4-amino-2,4,6-trideoxyglucose <=> L-Glutamate + UDP-2-acetamido-4-dehydro-2,6-dideoxyglucose in the cytosol. UDP-2-acetamido-4-amino-2,4,6-trideoxyglucose:2-oxoglutarate aminotransferase (EC 2.6.1.34), encoded by NZ_CP072025_1_1549.

CMP-diacetamido-8-epilegionaminic acid biosynthesis
- 2-Oxoglutarate + UDP-2-acetamido-4-amino-2,4,6-trideoxyglucose <=> L-Glutamate + UDP-2-acetamido-4-dehydro-2,6-dideoxyglucose in the cytosol. UDP-2-acetamido-4-amino-2,4,6-trideoxyglucose:2-oxoglutarate aminotransferase (EC 2.6.1.34), encoded by NZ_CP072025_1_1549.

lactose degradation II
- H2O + 3-Ketolactose => beta-D-Glucose + 3-Keto-beta-D-galactose in the cytosol. 3-Ketolactose galactohydrolase (EC 3.2.1.23), encoded by NZ_CP072025_1_1843 or NZ_CP072025_1_1870 or NZ_CP072025_1_328 or NZ_CP072025_1_611 or NZ_CP072025_1_869 or NZ_CP072025_1_966.

(5R)-carbapenem carboxylate biosynthesis
- 2 H+ + NADH + 4-Hydroxy-L-glutamate <=> H2O + NAD + L-4-Hydroxyglutamatesemialdehyde in the cytosol. L-erythro-4-Hydroxyglutamate:NAD+ oxidoreductase (EC 1.2.1.88), encoded by NZ_CP072025_1_2452.
- L-Proline + Ubiquinone-8 => H+ + 1-Pyrroline-5-carboxylate + Ubiquinol-8 in the cytosol. proline oxidase (EC 1.5.5.2), encoded by NZ_CP072025_1_2452.

proline to cytochrome bo oxidase electron transfer
- 2 H+ + NADH + 4-Hydroxy-L-glutamate <=> H2O + NAD + L-4-Hydroxyglutamatesemialdehyde in the cytosol. L-erythro-4-Hydroxyglutamate:NAD+ oxidoreductase (EC 1.2.1.88), encoded by NZ_CP072025_1_2452.
- L-Proline + Ubiquinone-8 => H+ + 1-Pyrroline-5-carboxylate + Ubiquinol-8 in the cytosol. proline oxidase (EC 1.5.5.2), encoded by NZ_CP072025_1_2452.

adenosylcobinamide-GDP biosynthesis from cobyrinate a,c-diamide
- GTP + Adenosyl cobinamide phosphate <=> PPi + Adenosylcobinamide-GDP in the cytosol. Adenosyl cobinamide phosphate guanyltransferase (EC 2.7.7.62), encoded by NZ_CP072025_1_1862.
- 4 H2O + 4 ATP + 4 L-Glutamine + Adenosyl cobyrinate diamide => 4 Phosphate + 4 H+ + 4 ADP + 4 L-Glutamate + Adenosylcobyric acid in the cytosol. adenosylcobyric acid synthase (glutamine-hydrolysing) (EC 6.3.5.10), encoded by NZ_CP072025_1_1867.

adenosylcobinamide-GDP salvage from cobinamide I
- GTP + Adenosyl cobinamide phosphate <=> PPi + Adenosylcobinamide-GDP in the cytosol. Adenosyl cobinamide phosphate guanyltransferase (EC 2.7.7.62), encoded by NZ_CP072025_1_1862.

adenosylcobinamideGDP salvage from cobinamide II
- GTP + Adenosyl cobinamide phosphate <=> PPi + Adenosylcobinamide-GDP in the cytosol. Adenosyl cobinamide phosphate guanyltransferase (EC 2.7.7.62), encoded by NZ_CP072025_1_1862.

adenosylcobinamide-GDP salvage from assorted adenosylcobamides
- GTP + Adenosyl cobinamide phosphate <=> PPi + Adenosylcobinamide-GDP in the cytosol. Adenosyl cobinamide phosphate guanyltransferase (EC 2.7.7.62), encoded by NZ_CP072025_1_1862.

4-aminobenzoate biosynthesis II
- ADC => H+ + Pyruvate + ABEE in the cytosol. 4-amino-4-deoxychorismate pyruvate-lyase (EC 4.1.3.38), encoded by NZ_CP072025_1_820.

PYR-TO-BUT-NADPH
- 2 H+ + NADPH + Acetoacetyl-CoA => NADP + 3-Hydroxybutanoyl-CoA in the cytosol. (S)-3-Hydroxybutanoyl-CoA:NADP+ oxidoreductase (EC 1.1.1.36), encoded by NZ_CP072025_1_1151.

benzoyl-CoA degradation III (anaerobic)
- NAD + 2-Hydroxycyclohexane-1-carboxyl-CoA <=> H+ + NADH + 2-Oxocyclohexane-1-carbonyl-CoA in the cytosol. rxn03864 (EC 1.1.1.-), encoded by NZ_CP072025_1_881.
- H2O + 2-Oxocyclohexane-1-carbonyl-CoA => 2 H+ + Pimeloyl-CoA in the cytosol. rxn03871 (EC 3.1.2.-), encoded by NZ_CP072025_1_384.

D-arabitol degradation
- NAD + D-Lyxitol <=> H+ + NADH + D-Lyxulose in the cytosol. D-arabinitol:NAD 4-oxidoreductase (EC 1.1.1.11), encoded by NZ_CP072025_1_84.

GDP-D-glycero-alpha-D-manno-heptose biosynthesis
- Sedoheptulose7-phosphate <=> D-Glycero-D-manno-heptose7-phosphate in the cytosol. D-glycero-beta-D-manno-heptose-7-phosphate aldose-ketose-isomerase (EC 5.3.1.28), encoded by NZ_CP072025_1_469.

taurine degradation I
- Pyruvate + Taurine <=> L-Alanine + Sulfoacetaldehyde in the cytosol. taurine:pyruvate aminotransferase (EC 2.6.1.77), encoded by NZ_CP072025_1_551.

hypotaurine degradation
- Pyruvate + Taurine <=> L-Alanine + Sulfoacetaldehyde in the cytosol. taurine:pyruvate aminotransferase (EC 2.6.1.77), encoded by NZ_CP072025_1_551.

aminopropanol phosphate biosynthesis I
- H+ + L-Threonine phosphate => CO2 + (R)-1-Aminopropan-2-yl phosphate in the cytosol. L-threonine-O-3-phosphate carboxy-lyase (EC 4.1.1.81), encoded by NZ_CP072025_1_1867.

pyoverdine I biosynthesis
- L-Glutamate + L-Aspartate4-semialdehyde <=> 2-Oxoglutarate + L-2,4-Diaminobutyrate in the cytosol. L-2,4-diaminobutyrate:2-oxoglutarate 4-aminotransferase (EC 2.6.1.76), encoded by NZ_CP072025_1_551.

rhizobactin 1021 biosynthesis
- L-Glutamate + L-Aspartate4-semialdehyde <=> 2-Oxoglutarate + L-2,4-Diaminobutyrate in the cytosol. L-2,4-diaminobutyrate:2-oxoglutarate 4-aminotransferase (EC 2.6.1.76), encoded by NZ_CP072025_1_551.

ectoine degradation
- L-Glutamate + L-Aspartate4-semialdehyde <=> 2-Oxoglutarate + L-2,4-Diaminobutyrate in the cytosol. L-2,4-diaminobutyrate:2-oxoglutarate 4-aminotransferase (EC 2.6.1.76), encoded by NZ_CP072025_1_551.

baumannoferrin biosynthesis
- L-Glutamate + L-Aspartate4-semialdehyde <=> 2-Oxoglutarate + L-2,4-Diaminobutyrate in the cytosol. L-2,4-diaminobutyrate:2-oxoglutarate 4-aminotransferase (EC 2.6.1.76), encoded by NZ_CP072025_1_551.

thiosulfate oxidation II (via tetrathionate)
- 2 H2S2O3 + Decylubiquinone <=> Tetrathionate + Decylubiquinol in the cytosol. thiosulfate:6-decylubiquinone oxidoreductase (EC 1.8.5.2), encoded by NZ_CP072025_1_1805.

bryostatin biosynthesis
- Malonyl-CoA + ACP => CoA + Malonyl-acyl-carrierprotein- in the cytosol. Malonyl-CoA:[acyl-carrier-protein] S-malonyltransferase (EC 2.3.1.85, 2.3.1.86), encoded by NZ_CP072025_1_710.

pederin biosynthesis
- Malonyl-CoA + ACP => CoA + Malonyl-acyl-carrierprotein- in the cytosol. Malonyl-CoA:[acyl-carrier-protein] S-malonyltransferase (EC 2.3.1.85, 2.3.1.86), encoded by NZ_CP072025_1_710.

PWY-8438
- Malonyl-CoA + ACP => CoA + Malonyl-acyl-carrierprotein- in the cytosol. Malonyl-CoA:[acyl-carrier-protein] S-malonyltransferase (EC 2.3.1.85, 2.3.1.86), encoded by NZ_CP072025_1_710.

arsenate detoxification III
- Arsenite [cytosol] <=> Arsenite [extracellular space]. arsenite transporter via uniport, encoded by NZ_CP072025_1_1617.

L-glutamate biosynthesis V
- 2 H+ + 2-Oxoglutarate + L-Glutamine + 2 Reducedferredoxin => 2 L-Glutamate + 2 Oxidizedferredoxin in the cytosol. L-Glutamate:ferredoxin oxidoreductase (transaminating) (EC 1.4.7.1), encoded by NZ_CP072025_1_410.

pyruvate fermentation to butanoate
- H+ + CO2 + Acetyl-CoA + 2 Reducedferredoxin <=> Pyruvate + CoA + 2 Oxidizedferredoxin in the cytosol. pyruvate ferredoxin oxidoreductase (EC 1.2.7.1), no gene assigned.

pyruvate fermentation to acetone
- H+ + CO2 + Acetyl-CoA + 2 Reducedferredoxin <=> Pyruvate + CoA + 2 Oxidizedferredoxin in the cytosol. pyruvate ferredoxin oxidoreductase (EC 1.2.7.1), no gene assigned.

pyruvate fermentation to hexanol (engineered)
- H+ + CO2 + Acetyl-CoA + 2 Reducedferredoxin <=> Pyruvate + CoA + 2 Oxidizedferredoxin in the cytosol. pyruvate ferredoxin oxidoreductase (EC 1.2.7.1), no gene assigned.

isopropanol biosynthesis (engineered)
- H+ + CO2 + Acetyl-CoA + 2 Reducedferredoxin <=> Pyruvate + CoA + 2 Oxidizedferredoxin in the cytosol. pyruvate ferredoxin oxidoreductase (EC 1.2.7.1), no gene assigned.

PWY-8189
- H+ + CO2 + Acetyl-CoA + 2 Reducedferredoxin <=> Pyruvate + CoA + 2 Oxidizedferredoxin in the cytosol. pyruvate ferredoxin oxidoreductase (EC 1.2.7.1), no gene assigned.

PWY-8275
- H+ + CO2 + Acetyl-CoA + 2 Reducedferredoxin <=> Pyruvate + CoA + 2 Oxidizedferredoxin in the cytosol. pyruvate ferredoxin oxidoreductase (EC 1.2.7.1), no gene assigned.

lactate fermentation to acetate, CO2 and hydrogen (Desulfovibrionales)
- H+ + CO2 + Acetyl-CoA + 2 Reducedferredoxin <=> Pyruvate + CoA + 2 Oxidizedferredoxin in the cytosol. pyruvate ferredoxin oxidoreductase (EC 1.2.7.1), no gene assigned.
- H2 + 2 Ferricytochrome c3 => 2 H+ + 2 Ferrocytochrome c3 in the cytosol. Hydrogen:ferricytochrome-c3 oxidoreductase (EC 1.12.2.1), encoded by NZ_CP072025_1_2523 and NZ_CP072025_1_2524.

PYR-ACCOA-FROX
- H+ + CO2 + Acetyl-CoA + 2 Reducedferredoxin <=> Pyruvate + CoA + 2 Oxidizedferredoxin in the cytosol. pyruvate ferredoxin oxidoreductase (EC 1.2.7.1), no gene assigned.

very long chain fatty acid biosynthesis I
- NADP + (R)-3-Hydroxyacyl-CoA <=> H+ + NADPH + 3-Oxoacyl-CoA in the cytosol. (3R)-3-Hydroxyacyl-CoA:NADP+ oxidoreductase (EC 1.1.1.36), encoded by NZ_CP072025_1_1151.

L-selenocysteine biosynthesis I (bacteria)
- ATP + L-Serine + tRNA(Ser) <=> PPi + 2 H+ + AMP + L-Seryl-tRNA(Ser) in the cytosol. L-Serine:tRNA(Ser) ligase (AMP-forming) (EC 6.1.1.11), encoded by NZ_CP072025_1_2507.

queuosine biosynthesis
- Base Q + tRNA guanine <=> H+ + Guanine + tRNA queuine in the cytosol. tRNA-guanine:queuine tRNA-ribosyltransferase (EC 2.4.2.29), encoded by NZ_CP072025_1_313.

queuosine biosynthesis II (queuine salvage)
- Base Q + tRNA guanine <=> H+ + Guanine + tRNA queuine in the cytosol. tRNA-guanine:queuine tRNA-ribosyltransferase (EC 2.4.2.29), encoded by NZ_CP072025_1_313.

queuosine biosynthesis III (queuosine salvage)
- Base Q + tRNA guanine <=> H+ + Guanine + tRNA queuine in the cytosol. tRNA-guanine:queuine tRNA-ribosyltransferase (EC 2.4.2.29), encoded by NZ_CP072025_1_313.

4-amino-2-methyl-5-diphosphomethylpyrimidine biosynthesis
- H2O + NAD + AIR => 4 H+ + NADH + 2 Formate + 4-Amino-5-phosphomethyl-2-methylpyrimidine in the cytosol. 4-amino-2-methyl-5-phosphomethylpyrimidine synthetase (EC 4.1.99.17), encoded by NZ_CP072025_1_2369.
- S-Adenosyl-L-methionine + AIR => 2 H+ + L-Methionine + Formate + 5'-Deoxyadenosine + 4-Amino-5-phosphomethyl-2-methylpyrimidine + CO in the cytosol. thiC (gene name) (EC 4.1.99.17), encoded by NZ_CP072025_1_2369.

creatinine degradation III
- H+ + Acetyl-CoA + Malonyl-acyl-carrierprotein- => CO2 + CoA + Acetoacetyl-ACP in the cytosol. beta-ketoacyl-ACP synthase (2) (EC 2.3.1.180), encoded by NZ_CP072025_1_710.

malonate degradation I (biotin-independent)
- H+ + Malonyl-acyl-carrierprotein- => CO2 + Acetyl-ACP in the cytosol. malonyl-[acyl-carrier-protein] carboxy-lyase (EC 2.3.1.-, 2.3.1.41, 4.1.1.-), no gene assigned.

pyruvate to cytochrome bo oxidase electron transfer
- H2O + Pyruvate + Ubiquinone-8 => CO2 + Acetate + Ubiquinol-8 in the cytosol. pyruvic (cytochrome b1) dehydrogenase (EC 1.2.5.1), encoded by NZ_CP072025_1_247.

pyruvate to cytochrome bd oxidase electron transfer
- H2O + Pyruvate + Ubiquinone-8 => CO2 + Acetate + Ubiquinol-8 in the cytosol. pyruvic (cytochrome b1) dehydrogenase (EC 1.2.5.1), encoded by NZ_CP072025_1_247.
- 4 H+ [cytosol] + O2 [cytosol] + 2 Ubiquinol-8 [cytosol] => 2 H2O [cytosol] + 4 H+ [extracellular space] + 2 Ubiquinone-8 [cytosol]. ubiquinol oxidase (EC 7.1.1.7), encoded by NZ_CP072025_1_1880 and NZ_CP072025_1_1881.

acetoin degradation
- NAD + CoA + ACTN => H+ + NADH + Acetyl-CoA + Acetaldehyde in the cytosol. acetyl-CoA:acetoin O-acetyltransferase (EC 2.3.1.190), encoded by NZ_CP072025_1_1037.

L-malate degradation I
- H+ + L-Malate => CO2 + L-Lactate in the cytosol. malolactic enzyme (EC 4.1.1.101), encoded by NZ_CP072025_1_2497.

cis-genanyl-CoA degradation
- ATP + H2CO3 + Geranoyl-CoA <=> Phosphate + H+ + ADP + Isohexenyl-glutaconyl-CoA in the cytosol. geranoyl-CoA:carbon-dioxide ligase (ADP-forming) (EC 6.4.1.5), encoded by NZ_CP072025_1_234.

NADH to cytochrome bd oxidase electron transfer I
- 4 H+ [cytosol] + O2 [cytosol] + 2 Ubiquinol-8 [cytosol] => 2 H2O [cytosol] + 4 H+ [extracellular space] + 2 Ubiquinone-8 [cytosol]. ubiquinol oxidase (EC 7.1.1.7), encoded by NZ_CP072025_1_1880 and NZ_CP072025_1_1881.

NADH to cytochrome bd oxidase electron transfer II
- 4 H+ [cytosol] + O2 [cytosol] + 2 Ubiquinol-8 [cytosol] => 2 H2O [cytosol] + 4 H+ [extracellular space] + 2 Ubiquinone-8 [cytosol]. ubiquinol oxidase (EC 7.1.1.7), encoded by NZ_CP072025_1_1880 and NZ_CP072025_1_1881.

phenazine-1-carboxylate biosynthesis
- H2O + 2-amino-2-deoxyisochorismic acid => H+ + Pyruvate + trans-2,3-dihydro-3-hydroxyanthranilic acid in the cytosol. phenazine-1-carboxylic acid synthesis, step 2 (EC 1.1.1.399), encoded by NZ_CP072025_1_793.

validamycin biosynthesis
- H2O + 2-amino-2-deoxyisochorismic acid => H+ + Pyruvate + trans-2,3-dihydro-3-hydroxyanthranilic acid in the cytosol. phenazine-1-carboxylic acid synthesis, step 2 (EC 1.1.1.399), encoded by NZ_CP072025_1_793.

L-rhamnose degradation III
- H2O + 2-amino-2-deoxyisochorismic acid => H+ + Pyruvate + trans-2,3-dihydro-3-hydroxyanthranilic acid in the cytosol. phenazine-1-carboxylic acid synthesis, step 2 (EC 1.1.1.399), encoded by NZ_CP072025_1_793.

2-methylpropene degradation
- H2O + 2-amino-2-deoxyisochorismic acid => H+ + Pyruvate + trans-2,3-dihydro-3-hydroxyanthranilic acid in the cytosol. phenazine-1-carboxylic acid synthesis, step 2 (EC 1.1.1.399), encoded by NZ_CP072025_1_793.

methyl tert-butyl ether degradation
- H2O + 2-amino-2-deoxyisochorismic acid => H+ + Pyruvate + trans-2,3-dihydro-3-hydroxyanthranilic acid in the cytosol. phenazine-1-carboxylic acid synthesis, step 2 (EC 1.1.1.399), encoded by NZ_CP072025_1_793.

D-threitol degradation
- H2O + 2-amino-2-deoxyisochorismic acid => H+ + Pyruvate + trans-2,3-dihydro-3-hydroxyanthranilic acid in the cytosol. phenazine-1-carboxylic acid synthesis, step 2 (EC 1.1.1.399), encoded by NZ_CP072025_1_793.

L-threitol degradation
- H2O + 2-amino-2-deoxyisochorismic acid => H+ + Pyruvate + trans-2,3-dihydro-3-hydroxyanthranilic acid in the cytosol. phenazine-1-carboxylic acid synthesis, step 2 (EC 1.1.1.399), encoded by NZ_CP072025_1_793.

erythritol degradation II
- H2O + 2-amino-2-deoxyisochorismic acid => H+ + Pyruvate + trans-2,3-dihydro-3-hydroxyanthranilic acid in the cytosol. phenazine-1-carboxylic acid synthesis, step 2 (EC 1.1.1.399), encoded by NZ_CP072025_1_793.

erythritol degradation I
- H2O + 2-amino-2-deoxyisochorismic acid => H+ + Pyruvate + trans-2,3-dihydro-3-hydroxyanthranilic acid in the cytosol. phenazine-1-carboxylic acid synthesis, step 2 (EC 1.1.1.399), encoded by NZ_CP072025_1_793.

D-apionate degradation II (RLP decarboxylase)
- H2O + 2-amino-2-deoxyisochorismic acid => H+ + Pyruvate + trans-2,3-dihydro-3-hydroxyanthranilic acid in the cytosol. phenazine-1-carboxylic acid synthesis, step 2 (EC 1.1.1.399), encoded by NZ_CP072025_1_793.

D-apionate degradation I (xylose isomerase family decarboxylase)
- H2O + 2-amino-2-deoxyisochorismic acid => H+ + Pyruvate + trans-2,3-dihydro-3-hydroxyanthranilic acid in the cytosol. phenazine-1-carboxylic acid synthesis, step 2 (EC 1.1.1.399), encoded by NZ_CP072025_1_793.

diazepinomicin biosynthesis
- H2O + 2-amino-2-deoxyisochorismic acid => H+ + Pyruvate + trans-2,3-dihydro-3-hydroxyanthranilic acid in the cytosol. phenazine-1-carboxylic acid synthesis, step 2 (EC 1.1.1.399), encoded by NZ_CP072025_1_793.

L-ascorbate biosynthesis VI (engineered pathway)
- NADP + L-Sorbosonate <=> H+ + NADPH + 2,5-diketo-D-gluconate in the cytosol. 2-dehydro-L-idonate:NADP+ 5-oxidoreductase (EC 1.1.1.346), encoded by NZ_CP072025_1_1048 or NZ_CP072025_1_2416.

putrescine degradation V
- Pyruvate + Putrescine <=> L-Alanine + 4-Aminobutanal in the cytosol. putrescine:pyruvate aminotransferase (EC 2.6.1.113), encoded by NZ_CP072025_1_551.

D-glucosaminate degradation
- (2R)-2-hydroxy-4-oxopentanedioate <=> Pyruvate + Glyoxalate in the cytosol. D-4-Hydroxy-2-oxoglutarate glyoxylate-lyase (EC 4.1.1.112), encoded by NZ_CP072025_1_2114 or NZ_CP072025_1_237.

acetate formation from acetyl-CoA (succinate)
- Acetyl-CoA + Succinate <=> Acetate + Succinyl-CoA in the cytosol. RXN-8807 (EC 2.8.3.18), encoded by NZ_CP072025_1_239.

succinate fermentation to butanoate
- Acetyl-CoA + Succinate <=> Acetate + Succinyl-CoA in the cytosol. RXN-8807 (EC 2.8.3.18), encoded by NZ_CP072025_1_239.

molybdopterin biosynthesis
- L-Cysteine + a [ThiI sulfur-carrier protein]-L-cysteine => L-Alanine + a ThiI persulfide in the cytosol. RXN-9787 (EC 2.8.1.7), encoded by NZ_CP072025_1_226 or NZ_CP072025_1_528.
- 2 Reducedferredoxin + a ThiI persulfide + Adenylated-ThiS-Proteins => AMP + 2 Oxidizedferredoxin + a [ThiI sulfur-carrier protein]-L-cysteine + C-terminal Gly-NH-CH(2)-C(O)SH residue in the cytosol. RXN-9788 (EC 2.8.1.7), encoded by NZ_CP072025_1_226 or NZ_CP072025_1_528.

[2Fe-2S] iron-sulfur cluster biosynthesis
- L-Cysteine + a [ThiI sulfur-carrier protein]-L-cysteine => L-Alanine + a ThiI persulfide in the cytosol. RXN-9787 (EC 2.8.1.7), encoded by NZ_CP072025_1_226 or NZ_CP072025_1_528.
- 2 Reducedferredoxin + a ThiI persulfide + Adenylated-ThiS-Proteins => AMP + 2 Oxidizedferredoxin + a [ThiI sulfur-carrier protein]-L-cysteine + C-terminal Gly-NH-CH(2)-C(O)SH residue in the cytosol. RXN-9788 (EC 2.8.1.7), encoded by NZ_CP072025_1_226 or NZ_CP072025_1_528.

tRNA-uridine 2-thiolation and selenation (bacteria)
- L-Cysteine + a [ThiI sulfur-carrier protein]-L-cysteine => L-Alanine + a ThiI persulfide in the cytosol. RXN-9787 (EC 2.8.1.7), encoded by NZ_CP072025_1_226 or NZ_CP072025_1_528.
- 2 Reducedferredoxin + a ThiI persulfide + Adenylated-ThiS-Proteins => AMP + 2 Oxidizedferredoxin + a [ThiI sulfur-carrier protein]-L-cysteine + C-terminal Gly-NH-CH(2)-C(O)SH residue in the cytosol. RXN-9788 (EC 2.8.1.7), encoded by NZ_CP072025_1_226 or NZ_CP072025_1_528.

bis(guanylyl molybdopterin) cofactor sulfurylation
- L-Cysteine + a [ThiI sulfur-carrier protein]-L-cysteine => L-Alanine + a ThiI persulfide in the cytosol. RXN-9787 (EC 2.8.1.7), encoded by NZ_CP072025_1_226 or NZ_CP072025_1_528.
- 2 Reducedferredoxin + a ThiI persulfide + Adenylated-ThiS-Proteins => AMP + 2 Oxidizedferredoxin + a [ThiI sulfur-carrier protein]-L-cysteine + C-terminal Gly-NH-CH(2)-C(O)SH residue in the cytosol. RXN-9788 (EC 2.8.1.7), encoded by NZ_CP072025_1_226 or NZ_CP072025_1_528.

cytidylyl molybdenum cofactor sulfurylation
- L-Cysteine + a [ThiI sulfur-carrier protein]-L-cysteine => L-Alanine + a ThiI persulfide in the cytosol. RXN-9787 (EC 2.8.1.7), encoded by NZ_CP072025_1_226 or NZ_CP072025_1_528.
- 2 Reducedferredoxin + a ThiI persulfide + Adenylated-ThiS-Proteins => AMP + 2 Oxidizedferredoxin + a [ThiI sulfur-carrier protein]-L-cysteine + C-terminal Gly-NH-CH(2)-C(O)SH residue in the cytosol. RXN-9788 (EC 2.8.1.7), encoded by NZ_CP072025_1_226 or NZ_CP072025_1_528.

L-alanine biosynthesis III
- L-Cysteine + a [ThiI sulfur-carrier protein]-L-cysteine => L-Alanine + a ThiI persulfide in the cytosol. RXN-9787 (EC 2.8.1.7), encoded by NZ_CP072025_1_226 or NZ_CP072025_1_528.
- 2 Reducedferredoxin + a ThiI persulfide + Adenylated-ThiS-Proteins => AMP + 2 Oxidizedferredoxin + a [ThiI sulfur-carrier protein]-L-cysteine + C-terminal Gly-NH-CH(2)-C(O)SH residue in the cytosol. RXN-9788 (EC 2.8.1.7), encoded by NZ_CP072025_1_226 or NZ_CP072025_1_528.

5,6-dimethylbenzimidazole biosynthesis II (anaerobic)
- S-Adenosyl-L-methionine + NADH + AIR => Phosphate + H+ + NH3 + NAD + L-Methionine + Formate + 5'-Deoxyadenosine + 5-hydroxybenzimidazole in the cytosol. 5-hydroxybenzimidazole synthase (EC 4.1.99.23), encoded by NZ_CP072025_1_2369.

PWY-8095
- S-Adenosyl-L-methionine + NADH + AIR => Phosphate + H+ + NH3 + NAD + L-Methionine + Formate + 5'-Deoxyadenosine + 5-hydroxybenzimidazole in the cytosol. 5-hydroxybenzimidazole synthase (EC 4.1.99.23), encoded by NZ_CP072025_1_2369.

PWY-8096
- S-Adenosyl-L-methionine + NADH + AIR => Phosphate + H+ + NH3 + NAD + L-Methionine + Formate + 5'-Deoxyadenosine + 5-hydroxybenzimidazole in the cytosol. 5-hydroxybenzimidazole synthase (EC 4.1.99.23), encoded by NZ_CP072025_1_2369.

PWY-8097
- S-Adenosyl-L-methionine + NADH + AIR => Phosphate + H+ + NH3 + NAD + L-Methionine + Formate + 5'-Deoxyadenosine + 5-hydroxybenzimidazole in the cytosol. 5-hydroxybenzimidazole synthase (EC 4.1.99.23), encoded by NZ_CP072025_1_2369.

PWY-8431
- H2O + 2-iminiopropanoate => Pyruvate + NH3 in the cytosol. 2-iminopropanoate deaminase (EC 3.5.99.10), no gene assigned.

D-serine degradation
- H2O + 2-iminiopropanoate => Pyruvate + NH3 in the cytosol. 2-iminopropanoate deaminase (EC 3.5.99.10), no gene assigned.